One subsystem of AGORA2 Staphylococcus epidermidis VCU118, a genome-scale metabolic model of Staphylococcus epidermidis VCU118, version 2.01: 16 reactions and 16 genes.

1. S-Adenosyl-L-methionine:zymosterol C-methyltransferase
   S-Adenosyl-L-methionine + zymosterol <-> S-Adenosyl-L-homocysteine + Fecosterol + H+  (cytosol)
   Genes: WP_002457668.1 or SEVCU118_RS06165

2. S-Adenosyl-L-methionine: Cycloartenol Methyltransferase
   S-Adenosyl-L-methionine + Cycloartenol <-> 24-Methylenecycloartanol + S-Adenosyl-L-homocysteine + H+  (cytosol)
   Genes: SEVCU118_RS06165 or WP_002457668.1

3. S-adenosyl-L-methionine:16-methoxy-2,3-dihydro-3-hydroxytabersonine N-methyltransferase
   16-Methoxy-2,3-dihydro-3-hydroxytabersonine + S-Adenosyl-L-methionine <-> S-Adenosyl-L-homocysteine + Deacetoxyvindoline + H+  (cytosol)
   Genes: SEVCU118_RS07210 or WP_002486861.1

4. Deoxylimonate A-ring-lactonohydrolase
   Deoxylimonate + H2O <-> Deoxylimononic acid D-ring-lactone + H+  (cytosol)
   Genes: SEVCU118_RS02200 or SEVCU118_RS10000 or WP_002446716.1 or WP_002487400.1

5. hydroxycinnamoyl-CoA:anthocyanidin 3,5-diglucoside 5-O-glucoside-6-O-hydroxycinnamoyltransferase
   Caffeoyl-CoA + Pelargonidin 3,5-di-beta-D-glucoside <-> CoA + H+ + Pelargonidin 3-glucoside 5-caffeoylglucoside  (cytosol)
   Genes: SEVCU118_RS05220

6. hydroxycinnamoyl-CoA:anthocyanidin 3,5-diglucoside 5-O-glucoside-6-O-hydroxycinnamoyltransferase
   Caffeoyl-CoA + Delphinidin 3,5-diglucoside <-> CoA + Delphinidin 3-glucoside 5-caffoyl-glucoside + H+  (cytosol)
   Genes: SEVCU118_RS05220

7. hydroxycinnamoyl-CoA:anthocyanidin 3,5-diglucoside 5-O-glucoside-6-O-hydroxycinnamoyltransferase
   4-coumaroyl-CoA(4-) + Pelargonidin 3,5-di-beta-D-glucoside <-> Pelargonidin 3-O-beta-D-glucoside 5-O-(6-coumaroyl-beta-D-glucoside) + CoA  (cytosol)
   Genes: SEVCU118_RS05220

8. hydroxycinnamoyl-CoA:anthocyanidin 3,5-diglucoside 5-O-glucoside-6-O-hydroxycinnamoyltransferase
   4-coumaroyl-CoA(4-) + Delphinidin 3,5-diglucoside <-> Delphinidin 3-O-beta-D-glucoside 5-O-(6-coumaroyl-beta-D-glucoside) + CoA  (cytosol)
   Genes: SEVCU118_RS05220

9. hydroxycinnamoyl-CoA:anthocyanidin 3,5-diglucoside 5-O-glucoside-6-O-hydroxycinnamoyltransferase
   Caffeoyl-CoA + Cyanin <-> Cyanidin 3-glucoside 5-caffeoylglucoside + CoA + H+  (cytosol)
   Genes: SEVCU118_RS05220

10. hydroxycinnamoyl-CoA:anthocyanidin 3,5-diglucoside 5-O-glucoside-6-O-hydroxycinnamoyltransferase
   4-coumaroyl-CoA(4-) + Cyanin <-> Cyanidin 3-O-beta-D-glucoside 5-O-(6-coumaroyl-beta-D-glucoside) + CoA  (cytosol)
   Genes: SEVCU118_RS05220

11. 4-Methylumbelliferyl-acetate acylhydrolase
   4-Methylumbelliferyl acetate + H2O <-> Acetate + H+ + Hymecromone  (cytosol)
   Genes: WP_002487200.1

12. (R)-mandelate:NAD+ 2-oxidoreductase
   NAD+ + (R)-Mandelate <-> Benzoylformate + H+ + NADH  (cytosol)
   Genes: SEVCU118_RS06355 or WP_002487000.1

13. (R)-(+)-Citronellal:NAD+ Oxidoreductase
   H2O + NAD+ + (R)-(+)-Citronellal <-> Citronellate + 2 H+ + NADH  (cytosol)
   Genes: SEVCU118_RS06355 or WP_002487000.1

14. (S)-(-)-Citronellal:NAD+ Oxidoreductase
   H2O + NAD+ + (S)-3,7-Dimethyloct-6-enal <-> Citronellate + 2 H+ + NADH  (cytosol)
   Genes: WP_002487000.1 or SEVCU118_RS06355

15. violaxanthin-neoxanthin isomerase (epoxide-opening)
   Violaxanthin <-> Neoxanthin  (cytosol)
   Genes: WP_002447182.1 or SEVCU118_RS07895 or WP_002487119.1 or WP_002486338.1

16. violaxanthin-neoxanthin isomerase (epoxide-opening)
   9-cis-Neoxanthin <-> 9-cis-Violaxanthin  (cytosol)
   Genes: WP_002487119.1 or WP_002486338.1 or SEVCU118_RS07895 or WP_002447182.1

Genes: WP_002457668.1, SEVCU118_RS06165, SEVCU118_RS02200, SEVCU118_RS10000, WP_002446716.1, WP_002487400.1, SEVCU118_RS05220, WP_002487200.1, SEVCU118_RS07210, WP_002486861.1, SEVCU118_RS06355, WP_002487000.1, WP_002447182.1, SEVCU118_RS07895, WP_002487119.1, WP_002486338.1

Subsystem: Flavonoid, isoflavonoid, and polyphenol metabolism